One subsystem of Lactobacillus sakei strain RI-409 (Tjmoutinho/Lactobacillus), a genome-scale metabolic model of Latilactobacillus sakei: 3 reactions and 3 genes.
The model file names no subsystems; reactions are grouped by the subsystem or pathway that their identifiers have in BiGG, VMH, KEGG or MetaCyc, so a group may be only a fragment of its pathway.

1. N-Formyl-L-aspartate amidohydrolase, EC 3.5.1.15, 3.5.1.8
   H2O + N-Formyl-L-aspartate <-> L-Aspartate + Formate  (cytosol)
   Genes: 1599__SBML_DOT'SBML_DOT__peg_._1628

2. N-Formimino-L-glutamate formiminohydrolase, EC 3.5.3.8
   L-Glutamate + Formamide -> H2O + N-Formimino-L-glutamate  (cytosol)
   Genes: 1599__SBML_DOT'SBML_DOT__peg_._1986

3. 5-Formiminotetrahydrofolate:L-glutamate N-formiminotransferase, EC 2.1.2.5
   L-Glutamate + 5-Formiminotetrahydrofolate <-> Tetrahydrofolate + N-Formimino-L-glutamate  (cytosol)
   Genes: 1599__SBML_DOT'SBML_DOT__peg_._1961

Genes: 1599__SBML_DOT'SBML_DOT__peg_._1628, 1599__SBML_DOT'SBML_DOT__peg_._1986, 1599__SBML_DOT'SBML_DOT__peg_._1961

Subsystem: Histidine metabolism